Nucleotide interconversion in Candidatus Pelagibacter sp IMCC9063
Subsystem of AGORA2 Candidatus Pelagibacter sp IMCC9063, a genome-scale metabolic model of Candidatus Pelagibacter sp IMCC9063, version 2.01. It holds 30 reactions and 13 genes.

1. Adenylate Kinase, EC 2.7.4.3
   AMP + ATP <-> 2 ADP  (cytosol)
   Genes: SAR11G3_RS05670

2. Adenylosuccinate Synthase, EC 6.3.4.4
   L-aspartate + GTP + IMP -> N6-(1,2-Dicarboxyethyl)-AMP + GDP + 2 H+ + phosphate  (cytosol)
   Genes: SAR11G3_RS06690

3. 3, 5-Bisphosphate Nucleotidase, EC 3.1.3.7, 3.1.3.97
   H2O + adenosine 3,5-bismonophosphate(4-) -> AMP + phosphate  (cytosol)
   Genes: SAR11G3_RS04015

4. Cytidylate Kinase (CMP), EC 2.7.4.14, 2.7.4.25
   ATP + CMP <-> ADP + CDP  (cytosol)

5. Nucleoside-Diphosphate Kinase (ATP:CDP), EC 2.7.4.6
   ATP + CDP <-> ADP + CTP  (cytosol)
   Genes: SAR11G3_RS04410

6. dCTP deaminase, EC 3.5.4.13
   CTP + H2O + H+ -> Ammonium + UTP  (cytosol)
   Genes: SAR11G3_RS02945

7. CTP Synthase (NH3), EC 6.3.4.2
   ATP + Ammonium + UTP -> ADP + CTP + 2 H+ + phosphate  (cytosol)
   Genes: SAR11G3_RS04945

8. Nucleoside-Diphosphate Kinase (ATP:UDP), EC 2.7.4.6
   ATP + UDP <-> ADP + UTP  (cytosol)
   Genes: SAR11G3_RS04410

9. Ribonucleoside-Diphosphate Reductase (CDP), EC 1.17.4.1
   CDP + Reduced thioredoxin -> dCDP + H2O + Oxidized thioredoxin  (cytosol)
   Genes: SAR11G3_RS06085 or SAR11G3_RS06090

10. Nucleoside-Diphosphate Kinase (ATP:dCDP), EC 2.7.4.6
   ATP + dCDP <-> ADP + dCTP  (cytosol)
   Genes: SAR11G3_RS04410

11. dCTP deaminase, EC 3.5.4.13
   dCTP + H2O + H+ -> dUTP + Ammonium  (cytosol)
   Genes: SAR11G3_RS02945

12. Nucleoside-Diphosphate Kinase (ATP:dUDP), EC 2.7.4.6
   ATP + dUDP <-> ADP + dUTP  (cytosol)
   Genes: SAR11G3_RS04410

13. Deoxyguanylate Kinase (dGMP:ATP), EC 2.7.4.12, 2.7.4.13, 2.7.4.8
   ATP + dGMP <-> ADP + dGDP  (cytosol)
   Genes: SAR11G3_RS04370

14. Nucleoside-Diphosphate Kinase (ATP:dGDP), EC 2.7.4.6
   ATP + dGDP <-> ADP + dGTP  (cytosol)
   Genes: SAR11G3_RS04410

15. Nucleoside triphosphate tripolyhydrolase, EC 3.1.5.1
   dGTP + H2O -> Deoxyguanosine + triphosphate(5-)  (cytosol)
   Genes: SAR11G3_RS05110

16. adenylate kinase (Inorganic triphosphate), EC 2.7.4.3
   AMP + triphosphate(5-) <-> ADP + Diphosphate  (cytosol)
   Genes: SAR11G3_RS05670

17. DTMP Kinase, EC 2.7.4.12, 2.7.4.13, 2.7.4.9
   ATP + dTMP -> ADP + dTDP  (cytosol)
   Genes: SAR11G3_RS05210

18. Nucleoside-Diphosphate Kinase (ATP:dTDP), EC 2.7.4.6
   ATP + dTDP <-> ADP + dTTP  (cytosol)
   Genes: SAR11G3_RS04410

19. Guanylate Kinase (GMP:ATP), EC 2.7.4.8
   ATP + GMP <-> ADP + GDP  (cytosol)
   Genes: SAR11G3_RS04370

20. IMP Dehydrogenase, EC 1.1.1.205
   H2O + IMP + NAD+ -> H+ + NADH + Xanthosine 5-phosphate  (cytosol)
   Genes: SAR11G3_RS04275

21. Nucleoside-Diphosphate Kinase (ATP:GDP), EC 2.7.4.6
   ATP + GDP <-> ADP + GTP  (cytosol)
   Genes: SAR11G3_RS04410

22. Nucleoside-Diphosphate Kinase (ATP:IDP), EC 2.7.4.6
   ATP + IDP(3-) <-> ADP + ITP(3-)  (cytosol)
   Genes: SAR11G3_RS04410

23. guanosine-3,5-bis(diphosphate) 3-diphosphatase, EC 3.1.7.2
   H2O + Guanosine 3,5-bis(diphosphate) -> GDP + Diphosphate  (cytosol)
   Genes: SAR11G3_RS05515

24. Ribonucleoside-Diphosphate Reductase (ADP), EC 1.17.4.1
   ADP + Reduced thioredoxin -> dADP + H2O + Oxidized thioredoxin  (cytosol)
   Genes: SAR11G3_RS06085 or SAR11G3_RS06090

25. guanylate kinase (GMPdATP), EC 2.7.4.8
   dATP + GMP <-> dADP + GDP  (cytosol)
   Genes: SAR11G3_RS04370

26. Nucleoside-Diphosphate Kinase (ATP:dADP), EC 2.7.4.6
   ATP + dADP <-> ADP + dATP  (cytosol)
   Genes: SAR11G3_RS04410

27. ATP:AMP Phosphotransferase Ec:2.7.4.11
   ATP + dAMP(2-) <-> ADP + dADP  (cytosol)
   Genes: SAR11G3_RS05670

28. Ribonucleoside-Diphosphate Reductase (GDP), EC 1.17.4.1
   GDP + Reduced thioredoxin -> dGDP + H2O + Oxidized thioredoxin  (cytosol)
   Genes: SAR11G3_RS06085 or SAR11G3_RS06090

29. Ribonucleoside-Diphosphate Reductase (UDP), EC 1.17.4.1
   Reduced thioredoxin + UDP -> dUDP + H2O + Oxidized thioredoxin  (cytosol)
   Genes: SAR11G3_RS06085 or SAR11G3_RS06090

30. UMP Kinase, EC 2.7.4.14, 2.7.4.22, 2.7.4.4
   ATP + UMP <-> ADP + UDP  (cytosol)

Genes: SAR11G3_RS05670, SAR11G3_RS06690, SAR11G3_RS04015, SAR11G3_RS04945, SAR11G3_RS02945, SAR11G3_RS04370, SAR11G3_RS05210, SAR11G3_RS04275, SAR11G3_RS04410, SAR11G3_RS05110, SAR11G3_RS05515, SAR11G3_RS06085, SAR11G3_RS06090